# Phospholipid Biosynthesis CL(14:0(3-OH)/16:1(9Z)/14:0/14:0) (SMP0122146, PW123454)

Organism: Pseudomonas aeruginosa
Category: Metabolite Pathway / Metabolic
Propagated by homology from SMP0001954

## Summary
Phospholipids are membrane components in P. aeruginosa. All phospholipids contain sn-glycerol-3-phosphate esterified with fatty acids at the sn-1 and sn-2 positions. The reaction starts from a glycerone phosphate (dihydroxyacetone phosphate) produced in glycolysis. The glycerone phosphate is transformed into an sn-glycerol 3-phosphate (glycerol 3 phosphate) by NADPH-driven glycerol-3-phosphate dehydrogenase. sn-Glycerol 3-phosphate is transformed to a 1-acyl-sn-glycerol 3-phosphate (lysophosphatidic acid). This can be achieved by an sn-glycerol-3-phosphate acyltransferase that interacts either with a long-chain acyl-CoA or with an acyl-[acp]. The 1-acyl-sn-glycerol 3-phosphate is transformed into a 1,2-diacyl-sn-glycerol 3-phosphate (phosphatidic acid) through a 1-acylglycerol-3-phosphate O-acyltransferase. This compound is then converted into a CPD-diacylglycerol through a CTP phosphatidate cytididyltransferase. CPD-diacylglycerol can be transformed either into an L-1-phosphatidylserine or an L-1-phosphatidylglycerol-phosphate through a phosphatidylserine synthase or a phosphatidylglycerophosphate synthase, respectively. The L-1-phosphatidylserine transforms into L-1-phosphatidylethanolamine through a phosphatidylserine decarboxylase. On the other hand, L-1-phosphatidylglycerol-phosphate gets transformed into an L-1-phosphatidyl-glycerol through a phosphatidylglycerophosphatase. These 2 products combine to produce a cardiolipin and an ethanolamine. The L-1 phosphatidyl-glycerol can also interact with cardiolipin synthase resulting in a glycerol and a cardiolipin.

## Reactions
1. Dihydroxyacetone phosphate + Hydrogen Ion + NADPH => NADP + Glycerol 3-phosphate; catalyst: glycerol-3-phosphate dehydrogenase (aerobic); EC 1.1.1.94
2. CDP-DG(14:0/14:0) + Glycerol 3-phosphate => Cytidine monophosphate + Hydrogen Ion + PGP(14:0/14:0); EC 2.7.8.5
3. Water + PGP(14:0/14:0) => PG(14:0/14:0) + Phosphate; catalyst: phosphatidylglycerophosphatase
4. PG(14:0/14:0) + PG(14:0(3-OH)/16:1(9Z)) => Glycerol + CL(14:0(3-OH)/16:1(9Z)/14:0/14:0); catalyst: cardiolipin synthase (clsA); EC 2.7.8.-
5. 3-Hydroxytetradecanoyl-CoA + Glycerol 3-phosphate => Coenzyme A + LPA(14:0(3-OH)/0:0); catalyst: Glycerol-3-phosphate acyltransferase (plsB)
6. LPA(14:0(3-OH)/0:0) + acyl-[acp] => a holo-[acyl-carrier protein] + PA(14:0(3-OH)/16:1(9Z)); EC 2.3.1.51
7. PA(14:0(3-OH)/16:1(9Z)) + Cytidine triphosphate + Hydrogen Ion => CDP-DG(14:0(3-OH)/16:1(9Z)) + Pyrophosphate
8. L-Serine + CDP-DG(14:0(3-OH)/16:1(9Z)) => Cytidine monophosphate + PS(14:0(3-OH)/16:1(9Z)) + Hydrogen Ion
9. PS(14:0(3-OH)/16:1(9Z)) + Hydrogen Ion => PE(14:0(3-OH)/16:1(9Z)) + Carbon dioxide; catalyst: Phosphatidylserine decarboxylase proenzyme (psd)
10. PE(14:0(3-OH)/16:1(9Z)) + PG(14:0/14:0) => Ethanolamine + CL(14:0(3-OH)/16:1(9Z)/14:0/14:0)
11. LPA(14:0(3-OH)/0:0) + Palmitoleyl-CoA => Coenzyme A + PA(14:0(3-OH)/16:1(9Z))
12. acyl-[acp] + Glycerol 3-phosphate => a holo-[acyl-carrier protein] + LPA(14:0(3-OH)/0:0); catalyst: Glycerol-3-phosphate acyltransferase (plsB); EC 2.3.1.15

## Linked pathways
Glycolysis and Pyruvate Dehydrogenase (SMP0000807) via Dihydroxyacetone phosphate

## Proteins
Cardiolipin synthase A (clsA, B7V5T6); acyl-[acp]; Phosphatidylserine decarboxylase proenzyme (psd, A6VD70); Glycerol-3-phosphate acyltransferase (plsB, B7V2U0)

## Metabolites
3-Hydroxytetradecanoyl-CoA; CDP-DG(14:0(3-OH)/16:1(9Z)); CDP-DG(14:0/14:0); CL(14:0(3-OH)/16:1(9Z)/14:0/14:0); Carbon dioxide; Coenzyme A; Cytidine monophosphate; Cytidine triphosphate; Dihydroxyacetone phosphate; Ethanolamine; Glycerol; Glycerol 3-phosphate; Hydrogen Ion; L-Serine; LPA(14:0(3-OH)/0:0); NADP; NADPH; PA(14:0(3-OH)/16:1(9Z)); PE(14:0(3-OH)/16:1(9Z)); PG(14:0(3-OH)/16:1(9Z)); PG(14:0/14:0); PGP(14:0/14:0); PS(14:0(3-OH)/16:1(9Z)); Palmitoleyl-CoA; Phosphate; Pyrophosphate; Water; a holo-[acyl-carrier protein]

## References
PMID 17038190, PMID 28767643, PMID 8654980, PMID 10984043, PMID 19047519